Cardiolipin Biosynthesis CL(20:4(5Z,8Z,11Z,14Z)/18:1(9Z)/22:5(7Z,10Z,13Z,16Z,19Z)/22:5(7Z,10Z,13Z,16Z,19Z)) (SMP0072091, PW073107)

Organism: Mus musculus
Category: Metabolic

Description
Cardiolipin (CL) is an important component of the inner mitochondrial membrane where it constitutes about 20% of the total lipid composition. It is essential for the optimal function of numerous enzymes that are involved in mitochondrial energy metabolism (Wikipedia). Cardiolipin biosynthesis occurs mainly in the mitochondria, but there also exists an alternative synthesis route for CDP-diacylglycerol that takes place in the endoplasmic reticulum. This second route may supplement this pathway. All membrane-localized enzymes are coloured dark green in the image. First, dihydroxyacetone phosphate (or glycerone phosphate) from glycolysis is used by the cytosolic enzyme glycerol-3-phosphate dehydrogenase [NAD(+)] to synthesize sn-glycerol 3-phosphate. Second, the mitochondrial outer membrane enzyme glycerol-3-phosphate acyltransferase esterifies an acyl-group to the sn-1 position of sn-glycerol 3-phosphate to form 1-acyl-sn-glycerol 3-phosphate (lysophosphatidic acid or LPA). Third, the enzyme 1-acyl-sn-glycerol-3-phosphate acyltransferase converts LPA into phosphatidic acid (PA or 1,2-diacyl-sn-glycerol 3-phosphate) by esterifying an acyl-group to the sn-2 position of the glycerol backbone. PA is then transferred to the inner mitochondrial membrane to continue cardiolipin synthesis. Fourth, magnesium-dependent phosphatidate cytidylyltransferase catalyzes the conversion of PA into CDP-diacylglycerol. Fifth, CDP-diacylglycerol--glycerol-3-phosphate 3-phosphatidyltransferase synthesizes phosphatidylglycerophosphate (PGP). Sixth, phosphatidylglycerophosphatase and protein-tyrosine phosphatase dephosphorylates PGP to form phosphatidylglycerol (PG). Last, cardiolipin synthase catalyzes the synthesis of cardiolipin by transferring a phosphatidyl group from a second CDP-diacylglycerol to PG. It requires a divalent metal cation cofactor.

Proteins
Glycerol-3-phosphate acyltransferase 1, mitochondrial (Gpam, Q61586); Phosphatidylglycerophosphatase and protein-tyrosine phosphatase 1 (Ptpmt1, Q66GT5); CDP-diacylglycerol--glycerol-3-phosphate 3-phosphatidyltransferase, mitochondrial (Pgs1, Q8BHF7); Phosphatidate cytidylyltransferase 2 (Cds2, Q99L43); 1-acyl-sn-glycerol-3-phosphate acyltransferase epsilon (Agpat5, Q9D1E8); Cardiolipin synthase (CMP-forming) (Crls1, Q80ZM8); Glycerol-3-phosphate dehydrogenase [NAD(+)], cytoplasmic (Gpd1, P13707)

Metabolites
Arachidonyl-CoA; CDP-DG(20:4(5Z,8Z,11Z,14Z)/18:1(9Z)); CDP-DG(22:5(7Z,10Z,13Z,16Z,19Z)/22:5(7Z,10Z,13Z,16Z,19Z)); CL(20:4(5Z,8Z,11Z,14Z)/18:1(9Z)/22:5(7Z,10Z,13Z,16Z,19Z)/22:5(7Z,10Z,13Z,16Z,19Z)); Coenzyme A; Cytidine monophosphate; Cytidine triphosphate; Dihydroxyacetone phosphate; Glycerol 3-phosphate; Hydrogen Ion; LPA(20:4(5Z,8Z,11Z,14Z)/0:0); NAD; NADH; Oleoyl-CoA; PA(20:4(5Z,8Z,11Z,14Z)/18:1(9Z)); PG(20:4(5Z,8Z,11Z,14Z)/18:1(9Z)); PGP(20:4(5Z,8Z,11Z,14Z)/18:1(9Z)); Phosphate; Pyrophosphate; Water

Reactions and transport
1. NADH + Dihydroxyacetone phosphate + Hydrogen Ion => NAD + Glycerol 3-phosphate; enzyme: Glycerol-3-phosphate dehydrogenase [NAD(+)], cytoplasmic (Gpd1)
2. Arachidonyl-CoA + Glycerol 3-phosphate => Coenzyme A + LPA(20:4(5Z,8Z,11Z,14Z)/0:0); enzyme: Glycerol-3-phosphate acyltransferase 1, mitochondrial (Gpam)
3. LPA(20:4(5Z,8Z,11Z,14Z)/0:0) + Oleoyl-CoA => Coenzyme A + PA(20:4(5Z,8Z,11Z,14Z)/18:1(9Z)); enzyme: 1-acyl-sn-glycerol-3-phosphate acyltransferase epsilon (Agpat5)
4. Transport: PA(20:4(5Z,8Z,11Z,14Z)/18:1(9Z)) [Mitochondrial Outer Membrane] => PA(20:4(5Z,8Z,11Z,14Z)/18:1(9Z)) [Mitochondrial Inner Membrane]
5. PA(20:4(5Z,8Z,11Z,14Z)/18:1(9Z)) + Cytidine triphosphate => CDP-DG(20:4(5Z,8Z,11Z,14Z)/18:1(9Z)) + Pyrophosphate; enzyme: Phosphatidate cytidylyltransferase 2 (Cds2); EC 2.7.7.41
6. CDP-DG(20:4(5Z,8Z,11Z,14Z)/18:1(9Z)) + Glycerol 3-phosphate => Cytidine monophosphate + PGP(20:4(5Z,8Z,11Z,14Z)/18:1(9Z)); enzyme: CDP-diacylglycerol--glycerol-3-phosphate 3-phosphatidyltransferase, mitochondrial (Pgs1); EC 2.7.8.5
7. Water + PGP(20:4(5Z,8Z,11Z,14Z)/18:1(9Z)) => Phosphate + PG(20:4(5Z,8Z,11Z,14Z)/18:1(9Z)); enzyme: Phosphatidylglycerophosphatase and protein-tyrosine phosphatase 1 (Ptpmt1)
8. CDP-DG(22:5(7Z,10Z,13Z,16Z,19Z)/22:5(7Z,10Z,13Z,16Z,19Z)) + PG(20:4(5Z,8Z,11Z,14Z)/18:1(9Z)) => Cytidine monophosphate + CL(20:4(5Z,8Z,11Z,14Z)/18:1(9Z)/22:5(7Z,10Z,13Z,16Z,19Z)/22:5(7Z,10Z,13Z,16Z,19Z)); enzyme: Cardiolipin synthase (CMP-forming) (Crls1)

Linked pathways
Glycolysis via Dihydroxyacetone phosphate